beta-Alanine metabolism - Elizabethkingia anophelis JM-87
KEGG pathway een00410
Organism: Elizabethkingia anophelis JM-87 (Prokaryotes > Bacteria > Bacteroidota > Elizabethkingia)
Projected from a reference pathway through KEGG orthologs, so not all of it need apply to this organism.
Class: Metabolism > Metabolism of other amino acids

Reactions:
  beta-Alanine => Pantothenate. ATP + (R)-Pantoate + beta-Alanine <=> AMP + Diphosphate + Pantothenate (R02473, EC 6.3.2.1). Catalysed by pantoate--beta-alanine ligase: BBD30_10325.
  L-Aspartate => beta-Alanine. L-Aspartate <=> beta-Alanine + CO2 (R00489, EC 4.1.1.11). Catalysed by aspartate 1-decarboxylase: BBD30_04380.
  3-Ureidopropionate <=> beta-Alanine. 3-Ureidopropionate + H2O <=> beta-Alanine + CO2 + Ammonia (R00905, EC 3.5.1.6). Catalysed by beta-ureidopropionase: BBD30_17120.

Compounds on the reference map, across all species:
Acetyl-CoA; L-Aspartate; Malonyl-CoA; beta-Alanine; Propanoyl-CoA; Uracil; L-Histidine; 3-Oxopropanoate; Spermidine; 4-Aminobutanoate; Malonate; Carnosine; 5,6-Dihydrouracil; 4-Aminobutyraldehyde; Spermine; Propynoate; Pantothenate; Propenoyl-CoA; 1,3-Diaminopropane; 3-Hydroxypropanoate; N-Acetyl-beta-alanine; beta-Alanyl-N(pi)-methyl-L-histidine; beta-Alanyl-CoA; 3-Ureidopropionate; D-4'-Phosphopantothenate; Quinolinate; beta-Alanyl-L-arginine; beta-Alanyl-L-lysine; 3-Aminopropanal; 3-Hydroxypropionyl-CoA; beta-Nitropropanoate; 3-Aminopropiononitrile

Related pathways:
  Fatty acid biosynthesis; Pyrimidine metabolism; Alanine, aspartate and glutamate metabolism; Arginine and proline metabolism; Cyanoamino acid metabolism; Propanoate metabolism; Pantothenate and CoA biosynthesis
